bin_010 (David-Lee86/min-com-choc): 8-oxo-(d)GTP detoxification I
Organism: an organism or community that the file does not name
4 reactions and 2 genes.

- dGTP + 2 hydroxyl radical → 8-oxo-dGTP + H2O in the cytosol. RXN-11410, no gene assigned.
- 8-oxo-dGTP + H2O → H+ + 8-oxo-dGMP + diphosphate in the cytosol. 8-oxo-dGTP diphosphohydrolase, encoded by (bin_010_contig5_11574_11789_+) or (bin_010_contig5_10923_11507_+).
- GTP + 2 hydroxyl radical → 8-oxo-GTP + H2O in the cytosol. RXN-11409, no gene assigned.
- 8-oxo-GTP + H2O → H+ + 8-oxo-GMP + diphosphate in the cytosol. RXN-11397, no gene assigned.